1_base (AuReMe/MeneVal), a genome-scale metabolic model of an organism or community that the file does not name: subsystems with one or two reactions (part 1 of 6)

L-carnitine degradation III
1. NAD-dependent malic enzyme
   (S)-malate + NAD+ -> pyruvate + CO2 + NADH  (cytosol)
   Genes: c1912

L-malate degradation II
1. NAD-dependent malic enzyme
   (S)-malate + NAD+ -> pyruvate + CO2 + NADH  (cytosol)
   Genes: c1912

phosphatidate biosynthesis (yeast)
1. sn-Glycerol-3-phosphate:NAD+ 2-oxidoreductase
   glycerone phosphate + H+ + NADH -> sn-glycerol 3-phosphate + NAD+  (cytosol)
   Genes: c4430

glycerol-3-phosphate shuttle
1. sn-Glycerol-3-phosphate:NAD+ 2-oxidoreductase
   glycerone phosphate + H+ + NADH -> sn-glycerol 3-phosphate + NAD+  (cytosol)
   Genes: c4430
2. Aerobic glycerol-3-phosphate dehydrogenase
   an electron-transfer quinone + sn-glycerol 3-phosphate -> an electron-transfer quinol + glycerone phosphate  (cytosol)
   Genes: (c2784) or (c2782) or (c2783) or (c4203)

D-malate degradation
1. (R)-Malate:NAD+ oxidoreductase (decarboxylating)
   (R)-malate + NAD+ -> pyruvate + NADH + CO2  (cytosol)
   Genes: c2207

quinate degradation I
1. NAD(P)+-independent quinate dehydrogenase
   L-quinate + a quinone -> a quinol + 3-dehydroquinate  (cytosol)
   Genes: c2087
2. 3-dehydroquinate dehydratase
   3-dehydroquinate <-> 3-dehydroshikimate + H2O  (cytosol)
   Genes: c2088

2-nitrobenzoate degradation II
1. Anthranilate,NADH:oxygen oxidoreductase (1,2-hydroxylating,
   anthranilate + dioxygen + NAD(P)H + 3 H+ -> catechol + CO2 + ammonium + NAD(P)+  (cytosol)
   Genes: c3075

anthranilate degradation I (aerobic)
1. Anthranilate,NADH:oxygen oxidoreductase (1,2-hydroxylating,
   anthranilate + dioxygen + NAD(P)H + 3 H+ -> catechol + CO2 + ammonium + NAD(P)+  (cytosol)
   Genes: c3075

aerobactin biosynthesis
1. L-lysine,NADPH:oxygen oxidoreductase (6-hydroxylating)
   L-lysine + NADPH + dioxygen -> N6-hydroxy-L-lysine + NADP+ + H2O  (cytosol)
   Genes: c3624

photosynthesis light reactions
1. Ferredoxin--NADP reductase
   NADP+ + H+ + 2 a reduced ferredoxin [iron-sulfur] cluster <-> 2 an oxidized ferredoxin [iron-sulfur] cluster + NADPH  (extracellular)
   Genes: c4876
2. RXN-15479
   a reduced plastocyanin [cytosol] + an oxidized ferredoxin [iron-sulfur] cluster [extracellular] + hν [cytosol] -> an oxidized plastocyanin [cytosol] + a reduced ferredoxin [iron-sulfur] cluster [extracellular]
   Genes: c2067

NADPH to cytochrome c oxidase via plastocyanin
1. Ferredoxin--NADP reductase
   NADP+ + H+ + 2 a reduced ferredoxin [iron-sulfur] cluster <-> 2 an oxidized ferredoxin [iron-sulfur] cluster + NADPH  (extracellular)
   Genes: c4876
2. RXN1YI0-22
   dioxygen [extracellular] + 8 H+ [extracellular] + 4 a reduced plastocyanin [cytosol] -> 4 H+ [cytosol] + 4 an oxidized plastocyanin [cytosol] + 2 H2O [extracellular]
   Genes: (c1733) or (c5414)

oxalate degradation VI
1. Formate:NAD+ oxidoreductase
   formate + NAD+ <-> CO2 + NADH  (cytosol)
   Genes: (c5623) or (c5625) or (c5624) or (c1115) or (c4394) or (c1906) or (c4843) or (c1930) or (c1042) or (c4847) or (c1907) or (c4842)
2. Probable oxalyl-CoA decarboxylase
   H+ + oxalyl-CoA -> CO2 + formyl-CoA  (cytosol)
   Genes: c2909

oxalate degradation III
1. Formate:NAD+ oxidoreductase
   formate + NAD+ <-> CO2 + NADH  (cytosol)
   Genes: (c5623) or (c5625) or (c5624) or (c1115) or (c4394) or (c1906) or (c4843) or (c1930) or (c1042) or (c4847) or (c1907) or (c4842)
2. Probable oxalyl-CoA decarboxylase
   H+ + oxalyl-CoA -> CO2 + formyl-CoA  (cytosol)
   Genes: c2909

formate oxidation to CO2
1. Formate:NAD+ oxidoreductase
   formate + NAD+ <-> CO2 + NADH  (cytosol)
   Genes: (c5623) or (c5625) or (c5624) or (c1115) or (c4394) or (c1906) or (c4843) or (c1930) or (c1042) or (c4847) or (c1907) or (c4842)

hydrogen production VI
1. carbon-monoxide dehydrogenase (ferredoxin)
   carbon monoxide + H2O + 2 an oxidized ferredoxin [iron-sulfur] cluster <-> CO2 + 2 a reduced ferredoxin [iron-sulfur] cluster + 2 H+  (cytosol)
   Genes: (c1006) or (c3446)
2. Hydrogenase-2
   H2 + 2 an oxidized ferredoxin [iron-sulfur] cluster <-> 2 a reduced ferredoxin [iron-sulfur] cluster + 2 H+  (cytosol)
   Genes: (c3284) or (c3731) or (c3280) or (c3734) or (c3279) or (c3281) or (c3269) or (c1114) or (c1113)

carbon tetrachloride degradation II
1. carbon-monoxide dehydrogenase (ferredoxin)
   carbon monoxide + H2O + 2 an oxidized ferredoxin [iron-sulfur] cluster <-> CO2 + 2 a reduced ferredoxin [iron-sulfur] cluster + 2 H+  (cytosol)
   Genes: (c1006) or (c3446)
2. Formate:NADP+ oxidoreductase
   formate + NADP+ <-> CO2 + NADPH  (cytosol)
   Genes: c3456

reductive acetyl coenzyme A pathway II (autotrophic methanogens)
1. carbon-monoxide dehydrogenase (ferredoxin)
   carbon monoxide + H2O + 2 an oxidized ferredoxin [iron-sulfur] cluster <-> CO2 + 2 a reduced ferredoxin [iron-sulfur] cluster + 2 H+  (cytosol)
   Genes: (c1006) or (c3446)
2. formylmethanofuran dehydrogenase
   H2O + 2 an oxidized ferredoxin [iron-sulfur] cluster + a formylmethanofuran <-> 2 a reduced ferredoxin [iron-sulfur] cluster + a methanofuran + CO2 + H+  (cytosol)
   Genes: c2068

L-valine degradation III (oxidative Stickland reaction)
1. Branched-chain amino acid aminotransferase
   L-valine + 2-oxoglutarate <-> L-glutamate + 3-methyl-2-oxobutanoate  (cytosol)
   Genes: c4692
2. 2-ketoisovalerate ferredoxin reductase
   3-methyl-2-oxobutanoate + coenzyme A + 2 an oxidized ferredoxin [iron-sulfur] cluster <-> isobutanoyl-CoA + CO2 + 2 a reduced ferredoxin [iron-sulfur] cluster + H+  (cytosol)
   Genes: c2747

uracil degradation I (reductive)
1. 5,6-Dihydrouracil:NADP+ oxidoreductase
   5,6-dihydrouracil + NADP+ <-> uracil + NADPH + H+  (cytosol)
   Genes: c2680
2. 5,6-Dihydrouracil amidohydrolase
   H2O + 5,6-dihydrouracil <-> H+ + 3-ureidopropanoate  (cytosol)
   Genes: c3451

benzoyl-CoA degradation III (anaerobic)
1. benzoyl-CoA reductase
   2 ATP + 2 H2O + benzoyl-CoA + 2 a reduced ferredoxin [iron-sulfur] cluster -> cyclohex-1,5-diene-1-carbonyl-CoA + 2 ADP + 2 phosphate + 2 an oxidized ferredoxin [iron-sulfur] cluster  (cytosol)
   Genes: (c5417) or (c5418)

benzoyl-CoA degradation II (anaerobic)
1. benzoyl-CoA reductase
   2 ATP + 2 H2O + benzoyl-CoA + 2 a reduced ferredoxin [iron-sulfur] cluster -> cyclohex-1,5-diene-1-carbonyl-CoA + 2 ADP + 2 phosphate + 2 an oxidized ferredoxin [iron-sulfur] cluster  (cytosol)
   Genes: (c5417) or (c5418)

tetrahydropteridine recycling
1. L-Phenylalanine,tetrahydrobiopterin:oxygen oxidoreductase
   a 4a-hydroxytetrahydropteridine -> a 6,7-dihydropteridine + H2O  (cytosol)
   Genes: c0863
2. Oxygen-insensitive NAD(P)H nitroreductase
   a 6,7-dihydropteridine + NAD(P)H + H+ -> a 5,6,7,8-tetrahydropteridine + NAD(P)+  (cytosol)
   Genes: (c3075) or (c0664)

nitrate reduction IV (dissimilatory)
1. Respiratory nitrate reductase 2
   nitrate + 2 a reduced [NapC protein] + 2 H+ -> H2O + 2 an oxidized [NapC protein] + nitrite  (extracellular)
   Genes: (c2745) or (c2287) or (c2739) or (c2741) or (c1132) or (c5067) or (c1898) or (c1897) or (c1899) or (c1688) or (c1685) or (c1687) or (c1686) or (c1900) or (c2744) or (c2746) or (c2743)
2. Cytochrome c552 precursor
   nitrite + 8 H+ + 6 a reduced c-type cytochrome -> ammonium + 2 H2O + 6 an oxidized c-type cytochrome  (extracellular)
   Genes: (c5068) or (c5066) or (c5067)

assimilatory sulfate reduction I
1. Phosphoadenosine phosphosulfate reductase
   3'-phosphoadenylyl-sulfate + a reduced thioredoxin -> adenosine 3',5'-bisphosphate + an oxidized thioredoxin + sulfite + 2 H+  (cytosol)
   Genes: (c2485) or (c3321)
2. Sulfite reductase [NADPH]
   sulfite + 3 NADPH + 5 H+ -> hydrogen sulfide + 3 H2O + 3 NADP+  (cytosol)
   Genes: (c3322) or (c3323)

ascorbate glutathione cycle
1. rxn02280
   2 monodehydroascorbate radical -> L-ascorbate + dehydroascorbate + 2 H+  (cytosol)
2. Glutaredoxin 1
   dehydroascorbate + 2 glutathione -> L-ascorbate + glutathione disulfide  (cytosol)
   Genes: c0982

coenzyme B/coenzyme M regeneration I (methanophenazine-dependent)
1. Coenzyme B:coenzyme M:methanophenazine oxidoreductase
   CoB-CoM heterodisulfide + dihydromethanophenazine -> coenzyme B + coenzyme M + methanophenazine  (cytosol)
   Genes: c0423

fructose degradation
1. 1-phosphofructokinase
   ATP + β-D-fructofuranose 1-phosphate -> H+ + ADP + β-D-fructose 1,6-bisphosphate  (cytosol)
   Genes: c2703

phosphopantothenate biosynthesis III (archaebacteria)
1. 3-methyl-2-oxobutanoate hydroxymethyltransferase
   5,10-methylene-tetrahydromethanopterin + 3-methyl-2-oxobutanoate + H2O -> 2-dehydropantoate + tetrahydromethanopterin  (cytosol)
   Genes: c0165
2. 2-dehydropantoate 2-reductase
   H+ + 2-dehydropantoate + NADPH -> (R)-pantoate + NADP+  (cytosol)
   Genes: c0536

L-lysine degradation XI (mammalian)
1. Putative 2-oxoglutarate dehydrogenase
   2-oxoadipate + NAD+ + coenzyme A -> CO2 + NADH + glutaryl-CoA  (cytosol)
   Genes: (c0803) or (c0804) or (c5035)

L-lysine degradation II (L-pipecolate pathway)
1. Putative 2-oxoglutarate dehydrogenase
   2-oxoadipate + NAD+ + coenzyme A -> CO2 + NADH + glutaryl-CoA  (cytosol)
   Genes: (c0803) or (c0804) or (c5035)

2-amino-3-carboxymuconate semialdehyde degradation to glutaryl-CoA
1. Putative 2-oxoglutarate dehydrogenase
   2-oxoadipate + NAD+ + coenzyme A -> CO2 + NADH + glutaryl-CoA  (cytosol)
   Genes: (c0803) or (c0804) or (c5035)

2-oxobutanoate degradation II
1. 2-ketobutyrate synthase
   2-oxobutanoate + 2 an oxidized ferredoxin [iron-sulfur] cluster + coenzyme A <-> propanoyl-CoA + 2 a reduced ferredoxin [iron-sulfur] cluster + CO2 + H+  (cytosol)
   Genes: c2747

ubiquinol-9 biosynthesis (eukaryotic)
1. 3-demethylubiquinone-9 3-methyltransferase
   S-adenosyl-L-methionine + 3-demethylubiquinol-9 -> ubiquinol-9 + S-adenosyl-L-homocysteine + H+  (cytosol)
   Genes: c2774
2. solanesyl-diphosphate:4-hydroxybenzoate nonaprenyltransferase
   all-trans-nonaprenyl diphosphate + 4-Hydroxybenzoate -> 4-hydroxy-3-nonaprenylbenzoate + diphosphate  (cytosol)
   Genes: c5010

cyclopropane fatty acid (CFA) biosynthesis
1. Cyclopropane-fatty-acyl-phospholipid synthase
   S-adenosyl-L-methionine + a [phospholipid] cis-olefinic fatty acid -> a [phospholipid] fatty acid containing cyclopropane + S-adenosyl-L-homocysteine + H+  (cytosol)
   Genes: c2055

cis-vaccenate biosynthesis
1. (Z)-hexadec-11-enoyl-[acyl-carrier protein]:malonyl-[acyl-carrier protein] C-acyltransferase (decarboxylating)
   a palmitoleoyl-[acp] + a malonyl-[acp] + H+ -> an (11Z)-3-oxooctadec-11-enoyl-[acp] + CO2 + a soluble [acyl-carrier protein]  (cytosol)
   Genes: c1365

peptidoglycan biosynthesis III (mycobacteria)
1. RXN-11029
   decaprenyl-diphospho-N-acetylmuramoyl-pentapeptide + UDP-N-acetyl-α-D-glucosamine -> H+ + decaprenyl-pyrophosphoryl-(N-acetylglucosamine)-N-acetylmuramyl-(pentapeptide) + UDP  (cytosol)
   Genes: c0108
2. Peptidoglycan synthetase ftsI precursor
   2 ditrans,octacis-undecaprenyldiphospho-[(N-acetyl-β-D-glucosaminyl)-(1,4)-]-N-acetyl-α-D-muramoyl-L-alanyl-γ-D-glutamyl-meso-2,6-diaminopimeloyl-D-alanyl-D-alanine -> di-trans,octa-cis-undecaprenyl diphosphate + ditrans,octacis-undecaprenyldiphospho-[(N-acetyl-β-D-glucosaminyl)-(1,4)-]-N-acetyl-α-D-muramoyl-L-alanyl-γ-D-glutamyl-meso-2,6-diaminopimeloyl-D-alanyl-D-alanine  (cytosol)
   Genes: (c0102) or (c4166) or (c0183) or (c3968) or (c3042)

heparan sulfate biosynthesis
1. UDP-N-acetyl-D-glucosamine:beta-D-glucuronosyl-(1->4)-N-acetyl-alpha-D-glucosaminyl-proteoglycan 4-alpha-N-acetylglucosaminyltransferase
   UDP-N-acetyl-α-D-glucosamine + a 3-O-[β-D-GlcA-(1→3)-α-D-GlcNAc-(1→4)-β-D-GlcA-(1→3)-β-D-Gal-(1→3)-β-D-Gal-(1→4)-β-D-Xyl]-L-seryl-[protein] -> H+ + a 3-O-[α-D-GlcNAc-(1→4)-β-D-GlcA-(1→3)-α-D-GlcNAc-(1→4)-β-D-GlcA-(1→3)-β-D-Gal-(1→3)-β-D-Gal-(1→4)-β-D-Xyl]-L-seryl-[protein] + UDP  (cytosol)
   Genes: c1118

protein N-glycosylation initial phase (eukaryotic)
1. GDP-Man:DolP mannosyltransferase
   GDP-α-D-mannose + a dolichyl phosphate -> a dolichyl β-D-mannosyl phosphate + GDP  (cytosol)
   Genes: c2799

protein O-mannosylation I (yeast)
1. GDP-Man:DolP mannosyltransferase
   GDP-α-D-mannose + a dolichyl phosphate -> a dolichyl β-D-mannosyl phosphate + GDP  (cytosol)
   Genes: c2799

protein O-mannosylation II (mammals, core M1 and core M2)
1. GDP-Man:DolP mannosyltransferase
   GDP-α-D-mannose + a dolichyl phosphate -> a dolichyl β-D-mannosyl phosphate + GDP  (cytosol)
   Genes: c2799

protein O-mannosylation III (mammals, core M3)
1. GDP-Man:DolP mannosyltransferase
   GDP-α-D-mannose + a dolichyl phosphate -> a dolichyl β-D-mannosyl phosphate + GDP  (cytosol)
   Genes: c2799

plastoquinol-9 biosynthesis II
1. solanesyl-diphosphate:4-hydroxybenzoate nonaprenyltransferase
   all-trans-nonaprenyl diphosphate + 4-Hydroxybenzoate -> 4-hydroxy-3-nonaprenylbenzoate + diphosphate  (cytosol)
   Genes: c5010
2. Phenylacrylic acid decarboxylase
   4-hydroxy-3-nonaprenylbenzoate + H+ -> 2-nonaprenylphenol + CO2  (cytosol)
   Genes: c4790

streptomycin biosynthesis
1. L-Glutamine:2,4,6/3,5-pentahydroxycyclohexanone aminotransferase
   scyllo-inosose + L-glutamine <-> 1-amino-1-deoxy-scyllo-inositol + 2-oxoglutaramate  (cytosol)
   Genes: c2795
2. Phosphoglucomutase
   α-D-glucopyranose 1-phosphate <-> D-glucopyranose 6-phosphate  (cytosol)
   Genes: (c0775) or (c3932)

glycerol degradation V
1. Glycerol dehydrogenase
   glycerol + NAD+ <-> H+ + dihydroxyacetone + NADH  (cytosol)
   Genes: c4904
2. Phosphoenolpyruvate:glycerone phosphotransferase
   phosphoenolpyruvate + dihydroxyacetone -> pyruvate + glycerone phosphate  (cytosol)
   Genes: c1656

tRNA splicing I
1. 2'-phospho-[ligated tRNA]:NAD+ phosphotransferase
   a 2'-phospho-[ligated tRNA] + NAD+ -> a spliced tRNA + ADP ribose 1'',2''-cyclic phosphate + nicotinamide  (cytosol)
   Genes: predicted_ECIAI1_4548_vs_AE014075.1

NAD salvage pathway IV (from nicotinamide riboside)
1. ATP:nicotinamide-nucleotide adenylyltransferase
   H+ + β-nicotinamide D-ribonucleotide + ATP -> NAD+ + diphosphate  (cytosol)
   Genes: (c5030) or (c5475)

NAD biosynthesis III (from nicotinamide)
1. ATP:nicotinamide-nucleotide adenylyltransferase
   H+ + β-nicotinamide D-ribonucleotide + ATP -> NAD+ + diphosphate  (cytosol)
   Genes: (c5030) or (c5475)

lipid A-core biosynthesis (P. gingivalis)
1. Putative glycerol-3-phosphate cytidyltransferase
   sn-glycerol 3-phosphate + CTP + H+ -> CDP-glycerol + diphosphate  (cytosol)
   Genes: c3696

malonate decarboxylase activation
1. 2-(5''-triphosphoribosyl)-3'-dephosphocoenzyme-A synthase
   3'-dephospho-CoA + ATP -> 2'-(5''-triphospho-α-D-ribosyl)-3'-dephospho-CoA + adenine  (cytosol)
   Genes: c0701

L-selenocysteine biosynthesis II (archaea and eukaryotes)
1. Selenide,water dikinase
   H2O + selenide + ATP -> selenophosphate + phosphate + AMP  (cytosol)
   Genes: c2167
2. Seryl-tRNA synthetase
   L-serine + a tRNAsec + ATP -> an L-seryl-[tRNAsec] + diphosphate + AMP  (cytosol)
   Genes: c1030

quinate degradation II
1. Quinate:NAD+ 5-oxidoreductase
   L-quinate + NAD(P)+ -> 3-dehydroquinate + NAD(P)H + H+  (cytosol)
   Genes: c2087
2. 3-dehydroquinate dehydratase
   3-dehydroquinate <-> 3-dehydroshikimate + H2O  (cytosol)
   Genes: c2088

gallate biosynthesis
1. 3-dehydroquinate dehydratase
   3-dehydroquinate <-> 3-dehydroshikimate + H2O  (cytosol)
   Genes: c2088

3-dehydroquinate biosynthesis I
1. Phospho-2-dehydro-3-deoxyheptonate aldolase, Trp-sensitive
   H2O + phosphoenolpyruvate + D-erythrose 4-phosphate <-> 3-deoxy-D-arabino-heptulosonate 7-phosphate + phosphate  (cytosol)
   Genes: (c1220) or (c0830) or (c3122) or (c1220 and c2100) or (c2100)
2. 3-dehydroquinate synthase
   3-deoxy-D-arabino-heptulosonate 7-phosphate -> 3-dehydroquinate + phosphate  (cytosol)
   Genes: c4159

ketogenesis
1. (R)-3-Hydroxybutanoate:NAD+ oxidoreductase
   (R)-3-hydroxybutanoate + NAD+ <-> acetoacetate + NADH + H+  (cytosol)
   Genes: c1187
2. Probable acetyl-CoA acetyltransferase
   2 acetyl-CoA <-> coenzyme A + acetoacetyl-CoA  (cytosol)
   Genes: (c4792) or (c3441) or (c2887) or (c2767)

3-oxoadipate degradation
1. Succinyl-CoA:3-oxoadipate CoA-transferase
   succinyl-CoA + 3-oxoadipate -> succinate + 3-oxoadipyl-CoA  (cytosol)
   Genes: c2764

mannosylglycerate biosynthesis I
1. alpha-D-mannosyl-3-phosphoglycerate phosphohydrolase
   H2O + 2-O-(α-D-mannosyl)-3-phospho-D-glycerate -> 2-O-(α-D-mannosyl)-D-glycerate + phosphate  (cytosol)
   Genes: c2373

acyl carrier protein metabolism
1. Acyl carrier protein phosphodiesterase
   all holo-acyl carrier proteins + H2O -> 4'-phosphopantetheine + all apo-acyl carrier proteins + H+  (cytosol)
   Genes: (c0514) or (c1839)
2. 4'-phosphopantetheinyl transferase acpT
   all apo-acyl carrier proteins + coenzyme A -> adenosine 3',5'-bisphosphate + all holo-acyl carrier proteins + H+  (cytosol)
   Genes: (c4268) or (c3087) or (c0668)

protein N-glycosylation processing phase (yeast)
1. Glc3Man9NAc2 oligosaccharide glucosidase
   Glc3Man9GlcNAc2-[protein] + H2O -> Glc2Man9GlcNAc2-[protein] + β-D-glucopyranose  (cytosol)
   Genes: c3838

protein N-glycosylation processing phase (plants and animals)
1. Glc3Man9NAc2 oligosaccharide glucosidase
   Glc3Man9GlcNAc2-[protein] + H2O -> Glc2Man9GlcNAc2-[protein] + β-D-glucopyranose  (cytosol)
   Genes: c3838

cellulose and hemicellulose degradation (cellulolosome)
1. 1,4-beta-xylan xylanohydrolase
   a (1→4)-β-D-xylan + H2O -> a (1->4)-β-D-xylan oligosaccharide  (cytosol)
   Genes: c4641

(1,4)-beta-D-xylan degradation
1. 1,4-beta-xylan xylanohydrolase
   a (1→4)-β-D-xylan + H2O -> a (1->4)-β-D-xylan oligosaccharide  (cytosol)
   Genes: c4641

arsenate detoxification II
1. arsenite efflux via ATP hydrolysis
   ATP [cytosol] + arsenous acid [cytosol] + H2O [cytosol] -> ADP [cytosol] + arsenous acid [extracellular] + phosphate [cytosol] + H+ [cytosol]
   Genes: c1622

arsenate detoxification III (mycothiol)
1. arsenite efflux via ATP hydrolysis
   ATP [cytosol] + arsenous acid [cytosol] + H2O [cytosol] -> ADP [cytosol] + arsenous acid [extracellular] + phosphate [cytosol] + H+ [cytosol]
   Genes: c1622

roxarsone degradation I
1. arsenite efflux via ATP hydrolysis
   ATP [cytosol] + arsenous acid [cytosol] + H2O [cytosol] -> ADP [cytosol] + arsenous acid [extracellular] + phosphate [cytosol] + H+ [cytosol]
   Genes: c1622

4-hydroxy-4-methyl-L-glutamate biosynthesis
1. 4-hydroxy-4-methyl-2-ketoglutarate aldolase
   4-hydroxy-4-methyl-2-oxoglutarate <-> 2 pyruvate  (cytosol)
   Genes: c3870

erythro-tetrahydrobiopterin biosynthesis I
1. GTP cyclohydrolase I
   H2O + GTP -> H+ + formate + 7,8-dihydroneopterin 3'-triphosphate  (cytosol)
   Genes: (c2688) or (c3360)
2. Putative 6-pyruvoyl tetrahydrobiopterin synthase
   7,8-dihydroneopterin 3'-triphosphate -> (6R)-6-pyruvoyl-5,6,7,8-tetrahydropterin + triphosphate + H+  (cytosol)
   Genes: c3324

threo-tetrahydrobiopterin biosynthesis
1. GTP cyclohydrolase I
   H2O + GTP -> H+ + formate + 7,8-dihydroneopterin 3'-triphosphate  (cytosol)
   Genes: (c2688) or (c3360)
2. Putative 6-pyruvoyl tetrahydrobiopterin synthase
   7,8-dihydroneopterin 3'-triphosphate -> (6R)-6-pyruvoyl-5,6,7,8-tetrahydropterin + triphosphate + H+  (cytosol)
   Genes: c3324

trans-4-hydroxy-L-proline degradation I
1. 4-Hydroxy-2-oxoglutarate glyoxylate-lyase
   (4R)-4-hydroxy-2-oxoglutarate <-> glyoxylate + pyruvate  (cytosol)
   Genes: c2263

gamma-glutamyl cycle
1. 5-Oxoproline amidohydrolase (ATP-hydrolysing)
   5-oxo-L-proline + 2 H2O + ATP -> ADP + H+ + L-glutamate + phosphate  (cytosol)
   Genes: c0792
2. Gamma-glutamyltranspeptidase precursor
   glutathione + a proteinogenic amino acid -> an α-(γ-L-glutamyl)-L-amino acid + L-cysteinylglycine  (cytosol)
   Genes: c4236

5-oxo-L-proline metabolism
1. RXN-19022
   γ-L-glutamyl 5-phosphate -> 5-oxo-L-proline + phosphate + H+  (cytosol)
2. 5-Oxoproline amidohydrolase (ATP-hydrolysing)
   5-oxo-L-proline + 2 H2O + ATP -> ADP + H+ + L-glutamate + phosphate  (cytosol)
   Genes: c0792

CMP-legionaminate biosynthesis I
1. Glucosamine--fructose-6-phosphate aminotransferase (isomerizing)
   β-D-fructofuranose 6-phosphate + L-glutamine <-> D-glucosamine 6-phosphate + L-glutamate  (cytosol)
   Genes: c4654
2. D-Glucosamine 1-phosphate 1,6-phosphomutase
   D-glucosamine 6-phosphate <-> α-D-glucosamine 1-phosphate  (cytosol)
   Genes: c3932

superpathway of glycolysis and the Entner-Doudoroff pathway
1. Glucose-6-phosphate 1-dehydrogenase
   D-glucopyranose 6-phosphate + NADP+ -> 6-phospho D-glucono-1,5-lactone + NADPH + H+  (cytosol)
   Genes: c2265
2. 6-Phospho-D-glucono-1,5-lactone lactonohydrolase
   6-phospho D-glucono-1,5-lactone + H2O -> H+ + D-gluconate 6-phosphate  (cytosol)
   Genes: (c4640) or (c0844)

PWY-8254
1. 7-alpha-hydroxysteroid dehydrogenase
   cholate + NAD+ -> H+ + NADH + 3α,12α-dihydroxy-7-oxo-5β-cholan-24-oate  (cytosol)
   Genes: c2011
2. chenodeoxycholate dehydrogenase
   chenodeoxycholate + NAD+ -> 7-oxolithocholate + NADH + H+  (cytosol)
   Genes: c2011

8-amino-7-oxononanoate biosynthesis III
1. 8-amino-7-oxononanoate synthase
   H+ + L-alanine + pimeloyl-CoA -> CO2 + coenzyme A + (8S)-8-amino-7-oxononanoate  (cytosol)
   Genes: (c3715) or (c0856)

molybdenum cofactor biosynthesis
1. molybdate transport via ABC system
   H2O [cytosol] + ATP [cytosol] + molybdate [extracellular] -> ADP [cytosol] + molybdate [cytosol] + phosphate [cytosol] + H+ [cytosol]
   Genes: c0842
2. ATP:molybdopterin adenylyltransferase
   H+ + molybdopterin + ATP -> molybdopterin adenine dinucleotide + diphosphate  (cytosol)
   Genes: c0013

2-aminoethylphosphonate degradation I
1. acetaldehyde:NAD+ oxidoreductase (CoA-acetylating)
   acetaldehyde + coenzyme A + NAD+ <-> H+ + acetyl-CoA + NADH  (cytosol)
   Genes: (c2980 and c4534) or (c1705)

2-hydroxypenta-2,4-dienoate degradation
1. acetaldehyde:NAD+ oxidoreductase (CoA-acetylating)
   acetaldehyde + coenzyme A + NAD+ <-> H+ + acetyl-CoA + NADH  (cytosol)
   Genes: (c2980 and c4534) or (c1705)

triethylamine degradation
1. acetaldehyde:NAD+ oxidoreductase (CoA-acetylating)
   acetaldehyde + coenzyme A + NAD+ <-> H+ + acetyl-CoA + NADH  (cytosol)
   Genes: (c2980 and c4534) or (c1705)

L-threonine degradation IV
1. Low-specificity L-threonine aldolase
   L-threonine <-> glycine + acetaldehyde  (cytosol)
   Genes: c1003
2. acetaldehyde:NAD+ oxidoreductase (CoA-acetylating)
   acetaldehyde + coenzyme A + NAD+ <-> H+ + acetyl-CoA + NADH  (cytosol)
   Genes: (c2980 and c4534) or (c1705)

ethanol degradation I
1. Alcohol dehydrogenase, propanol-preferring
   ethanol + NAD+ <-> acetaldehyde + NADH + H+  (cytosol)
   Genes: (c4828) or (c4524) or (c1705) or (c4410) or (c4009) or (c0447) or (c2978) or (c1911) or (c0762) or (c4524 and c2978) or (c0465) or (c0687)
2. acetaldehyde:NAD+ oxidoreductase (CoA-acetylating)
   acetaldehyde + coenzyme A + NAD+ <-> H+ + acetyl-CoA + NADH  (cytosol)
   Genes: (c2980 and c4534) or (c1705)

sulfoacetaldehyde degradation IV
1. acetaldehyde:NAD+ oxidoreductase (CoA-acetylating)
   acetaldehyde + coenzyme A + NAD+ <-> H+ + acetyl-CoA + NADH  (cytosol)
   Genes: (c2980 and c4534) or (c1705)

2-deoxy-D-ribose degradation I
1. Deoxyribose-phosphate aldolase
   2-deoxy-D-ribose 5-phosphate <-> acetaldehyde + D-glyceraldehyde 3-phosphate  (cytosol)
   Genes: (c4827) or (c5465) or (c5466)
2. acetaldehyde:NAD+ oxidoreductase (CoA-acetylating)
   acetaldehyde + coenzyme A + NAD+ <-> H+ + acetyl-CoA + NADH  (cytosol)
   Genes: (c2980 and c4534) or (c1705)

pyruvate fermentation to acetate III
1. Acetate:CoA ligase (ADP-forming)
   coenzyme A + ATP + acetate <-> phosphate + acetyl-CoA + ADP  (cytosol)
   Genes: c3109
2. pyruvate oxidoreductase
   2 an oxidized ferredoxin [iron-sulfur] cluster + pyruvate + coenzyme A <-> acetyl-CoA + CO2 + 2 a reduced ferredoxin [iron-sulfur] cluster + H+  (cytosol)
   Genes: c1127

acetate and ATP formation from acetyl-CoA II
1. Acetate:CoA ligase (ADP-forming)
   coenzyme A + ATP + acetate <-> phosphate + acetyl-CoA + ADP  (cytosol)
   Genes: c3109

cis-genanyl-CoA degradation
1. Acetyl-coenzyme A synthetase
   coenzyme A + ATP + acetate -> AMP + acetyl-CoA + diphosphate  (cytosol)
   Genes: c5064

ethanol degradation IV
1. Acetyl-coenzyme A synthetase
   coenzyme A + ATP + acetate -> AMP + acetyl-CoA + diphosphate  (cytosol)
   Genes: c5064
2. Catalase HPII
   ethanol + hydrogen peroxide -> 2 H2O + acetaldehyde  (cytosol)
   Genes: (c2131) or (c4900)

ethanol degradation II
1. Acetyl-coenzyme A synthetase
   coenzyme A + ATP + acetate -> AMP + acetyl-CoA + diphosphate  (cytosol)
   Genes: c5064
2. Alcohol dehydrogenase, propanol-preferring
   ethanol + NAD+ <-> acetaldehyde + NADH + H+  (cytosol)
   Genes: (c4828) or (c4524) or (c1705) or (c4410) or (c4009) or (c0447) or (c2978) or (c1911) or (c0762) or (c4524 and c2978) or (c0465) or (c0687)

ethanol degradation III
1. Acetyl-coenzyme A synthetase
   coenzyme A + ATP + acetate -> AMP + acetyl-CoA + diphosphate  (cytosol)
   Genes: c5064

acetate conversion to acetyl-CoA
1. Acetyl-coenzyme A synthetase
   coenzyme A + ATP + acetate -> AMP + acetyl-CoA + diphosphate  (cytosol)
   Genes: c5064

glycine degradation (Stickland reaction)
1. Acetate kinase
   ATP + acetate <-> ADP + acetyl phosphate  (cytosol)
   Genes: (c4530) or (c2838)

acetate and ATP formation from acetyl-CoA I
1. Acetate kinase
   ATP + acetate <-> ADP + acetyl phosphate  (cytosol)
   Genes: (c4530) or (c2838)
2. Phosphate acetyltransferase
   phosphate + acetyl-CoA <-> coenzyme A + acetyl phosphate  (cytosol)
   Genes: (c2983) or (c2840) or (c2988)

acetoacetate degradation (to acetyl CoA)
1. Putative acetyl-CoA:acetoacetyl-CoA transferase
   acetyl-CoA + acetoacetate <-> acetate + acetoacetyl-CoA  (cytosol)
   Genes: c5300
2. Probable acetyl-CoA acetyltransferase
   2 acetyl-CoA <-> coenzyme A + acetoacetyl-CoA  (cytosol)
   Genes: (c4792) or (c3441) or (c2887) or (c2767)

pyruvate fermentation to (R)-acetoin II
1. Acetolactate synthase isozyme III
   H+ + 2 pyruvate -> (S)-2-acetolactate + CO2  (cytosol)
   Genes: (c0095) or (c4690) or (c0096) or (c4691) or (c4596) or (c4595)

pyruvate fermentation to (R)-acetoin I
1. Acetolactate synthase isozyme III
   H+ + 2 pyruvate -> (S)-2-acetolactate + CO2  (cytosol)
   Genes: (c0095) or (c4690) or (c0096) or (c4691) or (c4596) or (c4595)
2. RXN-6081
   an oxidized unknown electron carrier + (S)-2-acetolactate + H+ -> a reduced unknown two electron carrier + diacetyl + CO2  (cytosol)

mevalonate pathway II (archaea)
1. Probable acetyl-CoA acetyltransferase
   2 acetyl-CoA <-> coenzyme A + acetoacetyl-CoA  (cytosol)
   Genes: (c4792) or (c3441) or (c2887) or (c2767)
2. Isopentenyl-diphosphate delta-isomerase
   isopentenyl diphosphate <-> prenyl diphosphate  (cytosol)
   Genes: c3467

acetyl-CoA fermentation to butanoate
1. Acetate CoA-transferase
   butanoyl-CoA + acetate <-> butanoate + acetyl-CoA  (cytosol)
   Genes: (c2765) or (c2764) or (c2089) or (c5024)
2. Probable acetyl-CoA acetyltransferase
   2 acetyl-CoA <-> coenzyme A + acetoacetyl-CoA  (cytosol)
   Genes: (c4792) or (c3441) or (c2887) or (c2767)

2-methylpropene degradation
1. Probable acetyl-CoA acetyltransferase
   2 acetyl-CoA <-> coenzyme A + acetoacetyl-CoA  (cytosol)
   Genes: (c4792) or (c3441) or (c2887) or (c2767)
2. (S)-3-Hydroxybutanoyl-CoA:NAD+ oxidoreductase
   (S)-3-hydroxybutanoyl-CoA + NAD+ <-> acetoacetyl-CoA + NADH + H+  (cytosol)
   Genes: (c2886) or (c4793) or (c2467)

ethylmalonyl-CoA pathway
1. Probable acetyl-CoA acetyltransferase
   2 acetyl-CoA <-> coenzyme A + acetoacetyl-CoA  (cytosol)
   Genes: (c4792) or (c3441) or (c2887) or (c2767)

isoprene biosynthesis II (engineered)
1. Probable acetyl-CoA acetyltransferase
   2 acetyl-CoA <-> coenzyme A + acetoacetyl-CoA  (cytosol)
   Genes: (c4792) or (c3441) or (c2887) or (c2767)
2. Isopentenyl-diphosphate delta-isomerase
   isopentenyl diphosphate <-> prenyl diphosphate  (cytosol)
   Genes: c3467

mevalonate pathway III (archaea)
1. Probable acetyl-CoA acetyltransferase
   2 acetyl-CoA <-> coenzyme A + acetoacetyl-CoA  (cytosol)
   Genes: (c4792) or (c3441) or (c2887) or (c2767)
2. Isopentenyl-diphosphate delta-isomerase
   isopentenyl diphosphate <-> prenyl diphosphate  (cytosol)
   Genes: c3467

mevalonate pathway IV (archaea)
1. Probable acetyl-CoA acetyltransferase
   2 acetyl-CoA <-> coenzyme A + acetoacetyl-CoA  (cytosol)
   Genes: (c4792) or (c3441) or (c2887) or (c2767)
2. Isopentenyl-diphosphate delta-isomerase
   isopentenyl diphosphate <-> prenyl diphosphate  (cytosol)
   Genes: c3467

(R)- and (S)-3-hydroxybutanoate biosynthesis (engineered)
1. Probable acetyl-CoA acetyltransferase
   2 acetyl-CoA <-> coenzyme A + acetoacetyl-CoA  (cytosol)
   Genes: (c4792) or (c3441) or (c2887) or (c2767)
2. (S)-3-Hydroxybutanoyl-CoA:NAD+ oxidoreductase
   (S)-3-hydroxybutanoyl-CoA + NAD+ <-> acetoacetyl-CoA + NADH + H+  (cytosol)
   Genes: (c2886) or (c4793) or (c2467)

2-deoxy-D-ribose degradation II
1. Probable acetyl-CoA acetyltransferase
   2 acetyl-CoA <-> coenzyme A + acetoacetyl-CoA  (cytosol)
   Genes: (c4792) or (c3441) or (c2887) or (c2767)
2. Glycerate kinase 2
   D-glycerate + ATP -> H+ + 2-phospho-D-glycerate + ADP  (cytosol)
   Genes: (c3879) or (c0628)

mevalonate pathway I
1. Probable acetyl-CoA acetyltransferase
   2 acetyl-CoA <-> coenzyme A + acetoacetyl-CoA  (cytosol)
   Genes: (c4792) or (c3441) or (c2887) or (c2767)
2. Isopentenyl-diphosphate delta-isomerase
   isopentenyl diphosphate <-> prenyl diphosphate  (cytosol)
   Genes: c3467

polyhydroxybutanoate biosynthesis
1. Probable acetyl-CoA acetyltransferase
   2 acetyl-CoA <-> coenzyme A + acetoacetyl-CoA  (cytosol)
   Genes: (c4792) or (c3441) or (c2887) or (c2767)

isopropanol biosynthesis (engineered)
1. pyruvate oxidoreductase
   2 an oxidized ferredoxin [iron-sulfur] cluster + pyruvate + coenzyme A <-> acetyl-CoA + CO2 + 2 a reduced ferredoxin [iron-sulfur] cluster + H+  (cytosol)
   Genes: c1127
2. Probable acetyl-CoA acetyltransferase
   2 acetyl-CoA <-> coenzyme A + acetoacetyl-CoA  (cytosol)
   Genes: (c4792) or (c3441) or (c2887) or (c2767)

methyl tert-butyl ether degradation
1. Probable acetyl-CoA acetyltransferase
   2 acetyl-CoA <-> coenzyme A + acetoacetyl-CoA  (cytosol)
   Genes: (c4792) or (c3441) or (c2887) or (c2767)
2. (S)-3-Hydroxybutanoyl-CoA:NAD+ oxidoreductase
   (S)-3-hydroxybutanoyl-CoA + NAD+ <-> acetoacetyl-CoA + NADH + H+  (cytosol)
   Genes: (c2886) or (c4793) or (c2467)

fatty acid biosynthesis initiation (type I)
1. Biotin carboxyl carrier protein of acetyl-CoA carboxylase
   ATP + acetyl-CoA + hydrogencarbonate -> ADP + phosphate + malonyl-CoA + H+  (cytosol)
   Genes: (c0223) or (c2861) or (c4012) or (c4011)

jadomycin biosynthesis
1. Biotin carboxyl carrier protein of acetyl-CoA carboxylase
   ATP + acetyl-CoA + hydrogencarbonate -> ADP + phosphate + malonyl-CoA + H+  (cytosol)
   Genes: (c0223) or (c2861) or (c4012) or (c4011)

PWY66-429
1. Biotin carboxyl carrier protein of acetyl-CoA carboxylase
   ATP + acetyl-CoA + hydrogencarbonate -> ADP + phosphate + malonyl-CoA + H+  (cytosol)
   Genes: (c0223) or (c2861) or (c4012) or (c4011)
2. Malonyl CoA-acyl carrier protein transacylase
   malonyl-CoA + a soluble [acyl-carrier protein] -> coenzyme A + a malonyl-[acp]  (cytosol)
   Genes: (c1361) or (c2463)

phosphate acquisition
1. Acid phosphatase surE
   H2O + a phosphate monoester -> an alcohol + phosphate  (cytosol)
   Genes: (c1121) or (c5045) or (c3311)

N-acetylneuraminate and N-acetylmannosamine degradation II
1. N-acetylneuraminate lyase subunit
   N-acetylneuraminate <-> pyruvate + N-Acetyl-D-mannosamine  (cytosol)
   Genes: c3979 and c3639

L-cysteine biosynthesis I
1. Serine acetyltransferase
   L-serine + acetyl-CoA -> O-acetyl-L-serine + coenzyme A  (cytosol)
   Genes: c4429
2. Cysteine synthase A
   O-acetyl-L-serine + hydrogen sulfide -> L-cysteine + acetate + H+  (cytosol)
   Genes: (c3036) or (c2955) or (c2948)

alkane biosynthesis I
1. acyl-ACP synthetase
   a long-chain fatty acid + a soluble [acyl-carrier protein] + ATP -> a long-chain fatty acyl-[acyl-carrier protein] + AMP + diphosphate  (cytosol)
   Genes: c3431

fatty acid beta-oxidation (peroxisome, yeast)
1. 2,3,4-saturated fatty acyl-CoA synthetase
   a 2,3,4-saturated fatty acid + coenzyme A + ATP -> a 2,3,4-saturated fatty acyl CoA + diphosphate + AMP  (cytosol)
   Genes: (c2209) or (c3109)
2. Probable 3-ketoacyl-CoA thiolase
   coenzyme A + a 2,3,4-saturated 3-oxoacyl-CoA -> a 2,3,4-saturated fatty acyl CoA + acetyl-CoA  (cytosol)
   Genes: (c4792) or (c2887) or (c2767)

4-aminobenzoate biosynthesis II
1. 4-amino-4-deoxychorismate lyase
   4-amino-4-deoxychorismate -> H+ + 4-aminobenzoate + pyruvate  (cytosol)
   Genes: (c1366) or (c1369)

4-aminobenzoate biosynthesis
1. Para-aminobenzoate synthase component I
   chorismate + L-glutamine <-> 4-amino-4-deoxychorismate + L-glutamate  (cytosol)
   Genes: (c2217) or (c4135) or (c4221)
2. 4-amino-4-deoxychorismate lyase
   4-amino-4-deoxychorismate -> H+ + 4-aminobenzoate + pyruvate  (cytosol)
   Genes: (c1366) or (c1369)

autoinducer AI-2 biosynthesis I
1. MTA/SAH nucleosidase
   S-adenosyl-L-homocysteine + H2O -> S-ribosyl-L-homocysteine + adenine  (cytosol)
   Genes: c0195
2. S-(5-deoxy-D-ribos-5-yl)-L-homocysteine homocysteine-lyase
   S-ribosyl-L-homocysteine -> L-homocysteine + autoinducer 2  (cytosol)
   Genes: c3244

autoinducer AI-2 biosynthesis II (Vibrio)
1. MTA/SAH nucleosidase
   S-adenosyl-L-homocysteine + H2O -> S-ribosyl-L-homocysteine + adenine  (cytosol)
   Genes: c0195
2. S-(5-deoxy-D-ribos-5-yl)-L-homocysteine homocysteine-lyase
   S-ribosyl-L-homocysteine -> L-homocysteine + autoinducer 2  (cytosol)
   Genes: c3244

adenine and adenosine salvage I
1. Purine nucleoside phosphorylase
   phosphate + adenosine <-> adenine + α-D-ribose-1-phosphate  (cytosol)
   Genes: c5468
2. Adenine phosphoribosyltransferase
   adenine + 5-phospho-α-D-ribose 1-diphosphate -> AMP + diphosphate  (cytosol)
   Genes: c0588

adenine and adenosine salvage II
1. Adenine phosphoribosyltransferase
   adenine + 5-phospho-α-D-ribose 1-diphosphate -> AMP + diphosphate  (cytosol)
   Genes: c0588

sulfate activation for sulfonation
1. Sulfate adenylyltransferase
   H+ + ATP + sulfate <-> adenosine 5'-phosphosulfate + diphosphate  (cytosol)
   Genes: (c3319) or (c3318)
2. Adenylylsulfate kinase
   adenosine 5'-phosphosulfate + ATP -> H+ + 3'-phosphoadenylyl-sulfate + ADP  (cytosol)
   Genes: (c3318) or (c3317)

menaquinol-8 biosynthesis
1. Ubiquinone/menaquinone biosynthesis methyltransferase ubiE
   S-adenosyl-L-methionine + demethylmenaquinol-8 -> menaquinol-8 + H+ + S-adenosyl-L-homocysteine  (cytosol)
   Genes: (c4782) or (c4881)

adenosine deoxyribonucleotides de novo biosynthesis
1. ADP reductase
   ADP + a reduced thioredoxin -> dADP + an oxidized thioredoxin + H2O  (cytosol)
   Genes: (c3228) or (c2776) or (c3229) or (c2777) or (c3348)
2. Nucleoside diphosphate kinase
   dADP + ATP -> dATP + ADP  (cytosol)
   Genes: c3041

putrescine biosynthesis I
1. Biosynthetic arginine decarboxylase
   L-arginine + H+ -> agmatine + CO2  (cytosol)
   Genes: (c5122) or (c3524)
2. Agmatinase
   H2O + agmatine -> urea + putrescine  (cytosol)
   Genes: (c3522) or (c3816)

L-arginine degradation III (arginine decarboxylase/agmatinase pathway)
1. Biosynthetic arginine decarboxylase
   L-arginine + H+ -> agmatine + CO2  (cytosol)
   Genes: (c5122) or (c3524)
2. Agmatinase
   H2O + agmatine -> urea + putrescine  (cytosol)
   Genes: (c3522) or (c3816)

L-threonine degradation II
1. 2-amino-3-ketobutyrate coenzyme A ligase
   glycine + acetyl-CoA <-> L-2-amino-3-oxobutanoate + coenzyme A  (cytosol)
   Genes: c4444
2. Threonine 3-dehydrogenase
   L-threonine + NAD+ -> L-2-amino-3-oxobutanoate + NADH + H+  (cytosol)
   Genes: c4443